De Novo Triacylglycerol Biosynthesis TG(20:3(8Z,11Z,14Z)/22:5(4Z,7Z,10Z,13Z,16Z)/18:3(9Z,12Z,15Z)) (PW162392)

Organism: Bos taurus
Category: Metabolic
Propagated by homology from PW036110

Summary:
A triglyceride (TG, triacylglycerol, TAG, or triacylglyceride) is an ester derived from glycerol and three fatty acids. Triglycerides are the main constituents of body fat in humans and other animals, as well as vegetable fat. They are also present in the blood to enable the bidirectional transference of adipose fat and blood glucose from the liver, and are a major component of human skin oils. (Wikipedia) De novo biosynthesis of triglycerides is also known as the phosphatidic acid pathway, and it is mainly associated with the liver and adipose tissue. All membrane-localized enzymes are coloured dark green in the image. First, dihydroxyacetone phosphate (or glycerone phosphate) from glycolysis is used by the cytosolic enzyme glycerol-3-phosphate dehydrogenase [NAD(+)] to synthesize sn-glycerol 3-phosphate. Second, the mitochondrial outer membrane enzyme glycerol-3-phosphate acyltransferase esterifies an acyl-group to the sn-1 position of sn-glycerol 3-phosphate to form 1-acyl-sn-glycerol 3-phosphate (lysophosphatidic acid or LPA). The next three steps are localized to the endoplasmic reticulum membrane. The enzyme 1-acyl-sn-glycerol-3-phosphate acyltransferase converts LPA into phosphatidic acid (1,2-diacyl-sn-glycerol 3-phosphate) by esterifying an acyl-group to the sn-2 position of the glycerol backbone. Next, magnesium-dependent phosphatidate phosphatase catalyzes the conversion of phosphatidic acid into diacylglycerol. Last, the enzyme diacylglycerol O-acyltransferase synthesizes triacylglycerol from diacylglycerol and a fatty acyl-CoA.

Proteins:
Glycerol-3-phosphate dehydrogenase [NAD(+)], cytoplasmic (GPD1, Q5EA88)

Metabolites:
Coenzyme A; DG(20:3(8Z,11Z,14Z)/22:5(4Z,7Z,10Z,13Z,16Z)/0:0); Dihomo-γ-Linolenoyl-CoA; Dihydroxyacetone phosphate; Glycerol 3-phosphate; Hydrogen Ion; LysoPA(20:3(8Z,11Z,14Z)/0:0); NAD; NADH; Osbondoyl-CoA; PA(20:3(8Z,11Z,14Z)/22:5(4Z,7Z,10Z,13Z,16Z)); Phosphate; TG(20:3(8Z,11Z,14Z)/22:5(4Z,7Z,10Z,13Z,16Z)/18:3(9Z,12Z,15Z)); Water; α-Linolenoyl-CoA

Reactions among these elements:
1. Dihydroxyacetone phosphate + NADH => Glycerol 3-phosphate + NAD; catalysed by Glycerol-3-phosphate dehydrogenase [NAD(+)], cytoplasmic (GPD1)
2. Dihomo-γ-Linolenoyl-CoA + Glycerol 3-phosphate => Coenzyme A + LysoPA(20:3(8Z,11Z,14Z)/0:0); catalysed by Glycerol-3-phosphate acyltransferase (GNPAT)
3. LysoPA(20:3(8Z,11Z,14Z)/0:0) + Osbondoyl-CoA => Coenzyme A + PA(20:3(8Z,11Z,14Z)/22:5(4Z,7Z,10Z,13Z,16Z)); catalysed by 1-Acyl-sn-glycerol-3-phosphate acyltransferase (AGPAT1)
4. PA(20:3(8Z,11Z,14Z)/22:5(4Z,7Z,10Z,13Z,16Z)) + Water => DG(20:3(8Z,11Z,14Z)/22:5(4Z,7Z,10Z,13Z,16Z)/0:0) + Phosphate; catalysed by Phosphatidate phosphatase
5. DG(20:3(8Z,11Z,14Z)/22:5(4Z,7Z,10Z,13Z,16Z)/0:0) + α-Linolenoyl-CoA => TG(20:3(8Z,11Z,14Z)/22:5(4Z,7Z,10Z,13Z,16Z)/18:3(9Z,12Z,15Z)) + Coenzyme A; catalysed by Diacylglycerol O-acyltransferase